A KEGG organism pathway
Organism: Ostrinia nubilalis (European corn borer) (Eukaryotes > Animals > Insects > Lepidoptera) (part 8 of 9)
Genes are placed on KEGG's reference pathway by orthology. The organism may not use every step.

## Further reactions
- sn-Glycerol 3-phosphate <=> Glycerone phosphate. sn-Glycerol 3-phosphate + NAD+ <=> Glycerone phosphate + NADH + H+ (R00842, EC 1.1.1.8). Catalysed by glycerol-3-phosphate dehydrogenase (NAD+): Gpdh1 (135073912).
- sn-Glycerol 3-phosphate <=> Glycerol. ATP + Glycerol <=> ADP + sn-Glycerol 3-phosphate (R00847, EC 2.7.1.30). Catalysed by glycerol kinase: Gk-2 (135071842), Gk2 (135084584), Gk1 (135086618).
- sn-Glycerol 3-phosphate <=> Glycerone phosphate. sn-Glycerol 3-phosphate + FAD <=> Glycerone phosphate + FADH2 (R00848, EC 1.1.5.3). Catalysed by glycerol-3-phosphate dehydrogenase: Gpo1 (135087621).
- Acylglycerone phosphate <=> O-Alkylglycerone phosphate. Acylglycerone phosphate + Long-chain alcohol <=> O-Alkylglycerone phosphate + Long-chain acid anion (R04311, EC 2.5.1.26). Catalysed by alkyldihydroxyacetonephosphate synthase: Agps (135074684).
- 1-Alkyl-2-acetyl-sn-glycerol <=> 2-Acetyl-1-alkyl-sn-glycero-3-phosphocholine. CDP-choline + 1-Alkyl-2-acetyl-sn-glycerol <=> CMP + 2-Acetyl-1-alkyl-sn-glycero-3-phosphocholine (R04321, EC 2.7.8.2). Catalysed by choline/ethanolamine phosphotransferase: bbc.
- 2-Acetyl-1-alkyl-sn-glycero-3-phosphocholine <=> 1-Organyl-2-lyso-sn-glycero-3-phosphocholine. Acetyl-CoA + 1-Organyl-2-lyso-sn-glycero-3-phosphocholine <=> CoA + 2-Acetyl-1-alkyl-sn-glycero-3-phosphocholine (R03437, EC 2.3.1.67). Catalysed by lysophosphatidylcholine acyltransferase / lyso-PAF acetyltransferase: LPCAT (135077344).
- 1-Organyl-2-lyso-sn-glycero-3-phosphocholine <=> 1-Radyl-2-acyl-sn-glycero-3-phosphocholine. Acyl-CoA + 1-Organyl-2-lyso-sn-glycero-3-phosphocholine <=> CoA + 1-Radyl-2-acyl-sn-glycero-3-phosphocholine (R03438, EC 2.3.1.23). Catalysed by lysophosphatidylcholine acyltransferase / lyso-PAF acetyltransferase: LPCAT.
- 1-Organyl-2-lyso-sn-glycero-3-phosphocholine <=> 1-Radyl-2-acyl-sn-glycero-3-phosphocholine. 1-Radyl-2-acyl-sn-glycero-3-phosphocholine + H2O <=> 1-Organyl-2-lyso-sn-glycero-3-phosphocholine + Carboxylate (R07387, EC 3.1.1.4). Catalysed by secretory phospholipase A2: 135076578, GXIVsPLA2, 135082185, 135086062; phospholipase B1, membrane-associated: 135074103; calcium-independent phospholipase A2: iPLA2-VIA.
- 2-Acetyl-1-alkyl-sn-glycero-3-phosphocholine <=> 1-Organyl-2-lyso-sn-glycero-3-phosphocholine. 2-Acetyl-1-alkyl-sn-glycero-3-phosphocholine + H2O <=> 1-Organyl-2-lyso-sn-glycero-3-phosphocholine + Acetate (R04452, EC 3.1.1.47). Catalysed by platelet-activating factor acetylhydrolase IB subunit alpha: Lis-1 (135075248); platelet-activating factor acetylhydrolase IB subunit beta/gamma: Paf-AHalpha (135087767).
- 1,2-Diacyl-sn-glycerol <=> Phosphatidate. ATP + 1,2-Diacyl-sn-glycerol <=> ADP + Phosphatidate (R02240, EC 2.7.1.107). Catalysed by diacylglycerol kinase (ATP): rdgA (135073187), Dgkepsilon (135074555), 135076723, 135079036, Dgk (135084803).
- N-Acetyl-D-glucosamine 6-phosphate <=> D-Glucosamine 6-phosphate. N-Acetyl-D-glucosamine 6-phosphate + H2O <=> D-Glucosamine 6-phosphate + Acetate (R02059, EC 3.5.1.25). Catalysed by N-acetylglucosamine-6-phosphate deacetylase: 135073200.
- cis-4-Hydroxy-D-proline <=> 1-Pyrroline-4-hydroxy-2-carboxylate. cis-4-Hydroxy-D-proline + Oxygen <=> 1-Pyrroline-4-hydroxy-2-carboxylate + Hydrogen peroxide (R04221, EC 1.4.3.3). Catalysed by D-amino-acid oxidase: Daao2.
- 3-(Methylthio)propanoate <=> 1,2-Dihydroxy-5-(methylthio)pent-1-en-3-one. 1,2-Dihydroxy-5-(methylthio)pent-1-en-3-one + Oxygen <=> 3-(Methylthio)propanoate + Formate + CO (R07363, EC 1.13.11.53). Catalysed by 1,2-dihydroxy-3-keto-5-methylthiopentene dioxygenase: Adi1.
- Phytic acid <=> 1-Diphosinositol pentakisphosphate. ATP + Phytic acid <=> ADP + 1-Diphosinositol pentakisphosphate (R05799, EC 2.7.4.24). Catalysed by inositol-hexakisphosphate/diphosphoinositol-pentakisphosphate 1-kinase: l(1)G0196 (135071987).
- 1-Diphosinositol pentakisphosphate <=> 1D-myo-Inositol 1,5-bis(diphosphate) 2,3,4,6-tetrakisphosphate. ATP + 1-Diphosinositol pentakisphosphate <=> ADP + 1D-myo-Inositol 1,5-bis(diphosphate) 2,3,4,6-tetrakisphosphate (R10548, EC 2.7.4.21). Catalysed by inositol-hexakisphosphate 5-kinase: Ip6k (135075271).
- Phytic acid <=> 5-PP-InsP5. ATP + Phytic acid <=> ADP + 5-PP-InsP5 (R09087, EC 2.7.4.21). Catalysed by inositol-hexakisphosphate 5-kinase: Ip6k.
- 5-PP-InsP5 <=> 1D-myo-Inositol 1,5-bis(diphosphate) 2,3,4,6-tetrakisphosphate. ATP + 5-PP-InsP5 <=> ADP + 1D-myo-Inositol 1,5-bis(diphosphate) 2,3,4,6-tetrakisphosphate (R08964, EC 2.7.4.24). Catalysed by inositol-hexakisphosphate/diphosphoinositol-pentakisphosphate 1-kinase: l(1)G0196.
- 1-Acylglycerol <=> 1-Acyl-sn-glycerol 3-phosphate. ATP + 1-Acylglycerol <=> ADP + 1-Acyl-sn-glycerol 3-phosphate (R02757, EC 2.7.1.94). Catalysed by acylglycerol kinase: Mulk (135072691).
- 1-Acylglycerol <=> 1,2-Diacyl-sn-glycerol. Acyl-CoA + 1-Acylglycerol <=> CoA + 1,2-Diacyl-sn-glycerol (R03755, EC 2.3.1.22). Catalysed by 2-acylglycerol O-acyltransferase 2: 135074012, 135074013.
- 1-Acylglycerol <=> 1,2-Diacyl-sn-glycerol. 2,3-Dehydroacyl-CoA + 1-Acylglycerol <=> CoA + 1,2-Diacyl-sn-glycerol (R03756, EC 2.3.1.22). Catalysed by 2-acylglycerol O-acyltransferase 2: 135074012, 135074013.
- Globotriaosylceramide <=> Globoside. H2O + Globoside <=> N-Acetyl-D-galactosamine + Globotriaosylceramide (R05963, EC 3.2.1.52). Catalysed by hexosaminidase: Hexo1, GlcNAcase3, Hexo2.
- Globoside <=> IV4-alpha-Gal-Gb4Cer. UDP-D-galactose + Globoside <=> UDP + IV4-alpha-Gal-Gb4Cer (R11376, EC 2.4.1.228). Catalysed by lactosylceramide 4-alpha-galactosyltransferase: 135074865, 135075051.
- NORint <=> NOR2 antigen. UDP-D-galactose + NORint <=> UDP + NOR2 antigen (R11377, EC 2.4.1.228). Catalysed by lactosylceramide 4-alpha-galactosyltransferase: 135074865, 135075051.
- GM3 <=> GM2. GM2 + H2O <=> GM3 + N-Acetyl-D-galactosamine (R06004, EC 3.2.1.52). Catalysed by hexosaminidase: Hexo1, GlcNAcase3, Hexo2.
- Phosphatidylethanolamine <=> Phosphatidate. Phosphatidylethanolamine + H2O <=> Ethanolamine + Phosphatidate (R02051, EC 3.1.4.4). Catalysed by phospholipase D1/2: Pld; phospholipase D3/4: 135076295.
- CDP-diacylglycerol <=> Phosphatidylglycerophosphate. CDP-diacylglycerol + sn-Glycerol 3-phosphate <=> CMP + Phosphatidylglycerophosphate (R01801, EC 2.7.8.5). Catalysed by CDP-diacylglycerol---glycerol-3-phosphate 3-phosphatidyltransferase: PGS1 (135074634).
- CDP-diacylglycerol + Phosphatidylglycerol <=> Cardiolipin. Phosphatidylglycerol + CDP-diacylglycerol <=> Cardiolipin + CMP (R02030, EC 2.7.8.41). Catalysed by cardiolipin synthase (CMP-forming): CLS (135080676).
- D-Glucose 6-phosphate <=> D-Glucose. ATP + D-Glucose <=> ADP + D-Glucose 6-phosphate (R00299, EC 2.7.1.1). Catalysed by hexokinase: Hex-A, 135084141.
- D-Glucose 6-phosphate <=> D-Glucose. D-Glucose 6-phosphate + H2O <=> D-Glucose + Orthophosphate (R00303, EC 3.1.3.9). Catalysed by glucose-6-phosphatase: G6P.
- D-Glucose 6-phosphate <=> D-Fructose 6-phosphate (R00771, EC 5.3.1.9). Catalysed by glucose-6-phosphate isomerase: Pgi.
- D-Glucose 6-phosphate <=> 1D-myo-Inositol 3-phosphate (R07324, EC 5.5.1.4). Catalysed by myo-inositol-1-phosphate synthase: Inos (135078738).
- D-Ornithine <=> 5-Amino-2-oxopentanoic acid. D-Ornithine + H2O + Oxygen <=> 5-Amino-2-oxopentanoic acid + Ammonia + Hydrogen peroxide (R02457, EC 1.4.3.3). Catalysed by D-amino-acid oxidase: Daao2.
- Lactosylceramide sulfate <=> Gangliotriaosylceramide-II3 sulfate. Gangliotriaosylceramide-II3 sulfate + H2O <=> Lactosylceramide sulfate + N-Acetyl-D-galactosamine (R12963, EC 3.2.1.52). Catalysed by hexosaminidase: Hexo1, GlcNAcase3, Hexo2.
- Glutathione <=> Cys-Gly. Glutathione + H2O <=> Cys-Gly + L-Glutamate (R00494, EC 3.4.19.13). Catalysed by gamma-glutamyltranspeptidase / glutathione hydrolase / leukotriene-C4 hydrolase: 135075235, 135075785.
- Cys-Gly <=> Glycine + L-Cysteine. Cys-Gly + H2O <=> L-Cysteine + Glycine (R00899, EC 3.4.11.1, 3.4.11.2). Catalysed by leucyl aminopeptidase: 135074877, Dip-B (135085462); aminopeptidase N: 135074015, superdeath (135074016), 135074017, 135074018, 135074021, 135074024, 135074025, Apn2 (135074028), 135074031, 135083938; cytosol aminopeptidase: 135076002, S-Lap (135087105).
- Glutathione <=> (5-L-Glutamyl)-L-amino acid. Glutathione + L-Amino acid <=> Cys-Gly + (5-L-Glutamyl)-L-amino acid (R01262, EC 2.3.2.2). Catalysed by gamma-glutamyltranspeptidase / glutathione hydrolase / leukotriene-C4 hydrolase: 135075235, 135075785.
- (5-L-Glutamyl)-L-amino acid <=> 5-Oxoproline. (5-L-Glutamyl)-L-amino acid <=> 5-Oxoproline + L-Amino acid (R03749, EC 4.3.2.9). Catalysed by gamma-glutamylcyclotransferase: 135073079, 135076053.
- Glutathione <=> R-S-Glutathione. RX + Glutathione <=> Halide + R-S-Glutathione (R03522, EC 2.5.1.18). Catalysed by glutathione S-transferase: 135072041, GSTt1 (135075299), 135075899, GSTd3 (135076774), GSTd2 (135076775), GSTd1 (135076854), gfzf (135076969), 135077622, GSTe6 (135079279), 135079615, 135079800, 135079859, 135081618, 135081619, 135081891, GSTe2 (135083688), GSTo3 (135086028), 135088601, 135088602, 135088603; prostaglandin-H2 D-isomerase / glutathione transferase: 135076475, 135076656, 135076805, 135076806, GstS1 (135079018), 135079019.
- R-S-Glutathione <=> R-S-Cysteinylglycine. R-S-Glutathione + H2O <=> R-S-Cysteinylglycine + L-Glutamate (R03916, EC 2.3.2.2). Catalysed by gamma-glutamyltranspeptidase / glutathione hydrolase / leukotriene-C4 hydrolase: 135075235, 135075785.
- R-S-Cysteinylglycine <=> S-Substituted L-cysteine. R-S-Cysteinylglycine + H2O <=> S-Substituted L-cysteine + Glycine (R04951, EC 3.4.11.1, 3.4.11.2). Catalysed by leucyl aminopeptidase: 135074877, Dip-B; aminopeptidase N: 135074015, superdeath, 135074017, 135074018, 135074021, 135074024, 135074025, Apn2, 135074031, 135083938; cytosol aminopeptidase: 135076002, S-Lap.
- Glutathione <=> 5-Oxoproline + Cys-Gly. Glutathione <=> Cys-Gly + 5-Oxoproline (R11861, EC 4.3.2.7). Catalysed by glutathione-specific gamma-glutamylcyclotransferase: 135081479, 135081878.
- Glutathione disulfide <=> Glutathione. Insulin + 2 Glutathione <=> Reduced insulin + Glutathione disulfide (R02824, EC 1.8.4.2). Catalysed by protein-disulfide reductase (glutathione): 135081765.
- Glutathione disulfide <=> Glutathione. Protein dithiol + Glutathione disulfide <=> Protein disulfide + 2 Glutathione (R03915, EC 1.8.4.2). Catalysed by protein-disulfide reductase (glutathione): 135081765.
- Glutathione disulfide <=> Glutathione. 2 Glutathione + ROOH <=> Glutathione disulfide + H2O + ROH (R12578, EC 1.11.1.27). Catalysed by peroxiredoxin 6: Prx6a.
- Paragloboside <=> IV4Gala-nLc4-Cer. UDP-D-galactose + Paragloboside <=> UDP + IV4Gala-nLc4-Cer (R11375, EC 2.4.1.228). Catalysed by lactosylceramide 4-alpha-galactosyltransferase: 135074865, 135075051.
- Dolichyl diphosphate <=> Dolichyl phosphate. Dolichyl diphosphate + H2O <=> Dolichyl phosphate + Orthophosphate (R01004, EC 3.6.1.43). Catalysed by dolichyldiphosphatase: 135087873.
- Peptide <=> L-Proline. Peptide + H2O <=> L-Proline + Peptide (R00135, EC 3.4.11.5). Catalysed by cytosol aminopeptidase: 135076002, S-Lap.
- Pyridoxal <=> Pyridoxal phosphate. Pyridoxal phosphate + H2O <=> Pyridoxal + Orthophosphate (R00173, EC 3.1.3.74). Catalysed by pyridoxal phosphate phosphatase PHOSPHO2: 135086029.
- L-Asparagine <=> L-Aspartate. L-Asparagine + H2O <=> L-Aspartate + Ammonia (R00485, EC 3.5.1.1). Catalysed by L-asparaginase / beta-aspartyl-peptidase: 135075001.
- L-Asparagine <=> L-Aspartate. ATP + L-Aspartate + L-Glutamine + H2O <=> AMP + Diphosphate + L-Asparagine + L-Glutamate (R00578, EC 6.3.5.4). Catalysed by asparagine synthase (glutamine-hydrolysing): AsnS (135076198).
- IDP <=> IMP. IDP + H2O <=> IMP + Orthophosphate (R00961, EC 3.6.1.6). Catalysed by ectonucleoside triphosphate diphosphohydrolase 5/6: NTPase; soluble calcium-activated nucleotidase 1: 135074651.
- ITP <=> IMP. ITP + H2O <=> IMP + Diphosphate (R00720, EC 3.6.1.66). Catalysed by XTP/dITP diphosphohydrolase: 135088348.
- ITP <=> IDP. ATP + IDP <=> ADP + ITP (R00722, EC 2.7.4.6). Catalysed by nucleoside-diphosphate kinase: nmdyn-D7, 135072588, awd.
- Ethanol <=> Acetaldehyde. Ethanol + NADP+ <=> Acetaldehyde + NADPH + H+ (R00746, EC 1.1.1.2). Catalysed by alcohol dehydrogenase (NADP+): 135080662, 135080665.
- Ethanol <=> Acetaldehyde. Ethanol + NAD+ <=> Acetaldehyde + NADH + H+ (R00754, EC 1.1.1.1). Catalysed by S-(hydroxymethyl)glutathione dehydrogenase / alcohol dehydrogenase: Fdh.
- D-Sorbitol <=> D-Fructose. D-Sorbitol + NAD+ <=> D-Fructose + NADH + H+ (R00875, EC 1.1.1.14). Catalysed by L-iditol 2-dehydrogenase: 135079448, 135079449.
- P1,P4-Bis(5'-uridyl) tetraphosphate <=> UTP. P1,P4-Bis(5'-uridyl) tetraphosphate + H2O <=> UTP + UMP (R00969, EC 3.6.1.17). Catalysed by bis(5'-nucleosidyl)-tetraphosphatase: Apf.
- Dolichyl phosphate D-mannose <=> GDP-mannose + Dolichyl phosphate. GDP-mannose + Dolichyl phosphate <=> GDP + Dolichyl phosphate D-mannose (R01009, EC 2.4.1.83). Catalysed by dolichol-phosphate mannosyltransferase: Dpm1 (135082926); dolichol-phosphate mannosyltransferase subunit 3: Dpm3 (135079224).
- D-Ribose <=> D-Ribose 5-phosphate. ATP + D-Ribose <=> ADP + D-Ribose 5-phosphate (R01051, EC 2.7.1.15). Catalysed by ribokinase: 135078209.
- ADP-ribose <=> D-Ribose 5-phosphate. ADP-ribose + H2O <=> AMP + D-Ribose 5-phosphate (R01054, EC 3.6.1.13). Catalysed by ADP-ribose diphosphatase: 135075578.
- Histamine <=> L-Histidine. L-Histidine <=> Histamine + CO2 (R01167, EC 4.1.1.22). Catalysed by histidine decarboxylase: Hdc (135084854).
- P1,P4-Bis(5'-guanosyl) tetraphosphate <=> GTP. P1,P4-Bis(5'-guanosyl) tetraphosphate + H2O <=> GTP + GMP (R01232, EC 3.6.1.17). Catalysed by bis(5'-nucleosidyl)-tetraphosphatase: Apf.
- 2-Oxosuccinamate <=> Oxaloacetate. 2-Oxosuccinamate + H2O <=> Oxaloacetate + Ammonia (R00348, EC 3.5.1.3). Catalysed by omega-amidase: 135079231, 135079503, 135085864.
- Acyl-[acyl-carrier protein] <=> trans-2,3-Dehydroacyl-[acyl-carrier protein]. Acyl-[acyl-carrier protein] + NADP+ <=> trans-2,3-Dehydroacyl-[acyl-carrier protein] + NADPH + H+ (R01404, EC 1.3.1.-). Catalysed by fatty acid synthase, animal type: FASN1, 135077970, FASN3, 135082479, 135082508; mitochondrial enoyl-[acyl-carrier protein] reductase / trans-2-enoyl-CoA reductase: 135078864.
- D-Xylose <=> D-Xylonolactone. D-Xylose + NADP+ <=> D-Xylonolactone + NADPH + H+ (R01430, EC 1.1.1.179). Catalysed by dihydrodiol dehydrogenase / D-xylose 1-dehydrogenase (NADP): 135071460, 135073052, 135073826.
- D-Xylose <=> Xylitol. Xylitol + NADP+ <=> D-Xylose + NADPH + H+ (R01431, EC 1.1.1.21). Catalysed by aldehyde reductase: 135074495, 135085982, 135086146.
- D-Xylose <=> D-Xylulose (R01432, EC 5.3.1.5). Catalysed by xylose isomerase: 135077353.
- Deoxycytidine <=> dCMP. dCMP + H2O <=> Deoxycytidine + Orthophosphate (R01664, EC 3.1.3.5, 3.1.3.89). Catalysed by 5'-nucleotidase: Nt5b, 135083075; 5'-deoxynucleotidase: 135072852.
- Deoxycytidine <=> dCMP. ATP + Deoxycytidine <=> ADP + dCMP (R01666, EC 2.7.1.145). Catalysed by deoxynucleoside kinase: 135074714, 135075078.
- Pyridoxal <=> Pyridoxamine. Pyridoxamine + H2O + Oxygen <=> Pyridoxal + Ammonia + Hydrogen peroxide (R01710, EC 1.4.3.5). Catalysed by pyridoxamine 5'-phosphate oxidase: Pnpo.
- Pyridoxal <=> Pyridoxine. Pyridoxine + Oxygen <=> Pyridoxal + Hydrogen peroxide (R01711, EC 1.4.3.5). Catalysed by pyridoxamine 5'-phosphate oxidase: Pnpo.
- (R)-S-Lactoylglutathione <=> (R)-Lactate. (R)-S-Lactoylglutathione + H2O <=> Glutathione + (R)-Lactate (R01736, EC 3.1.2.6). Catalysed by hydroxyacylglutathione hydrolase: tzn (135074675).
- D-Sorbitol <=> alpha-D-Glucose. D-Sorbitol + NADP+ <=> alpha-D-Glucose + NADPH + H+ (R01787, EC 1.1.1.21). Catalysed by aldehyde reductase: 135074495, 135085982, 135086146.
- Sedoheptulose <=> Sedoheptulose 7-phosphate. ATP + Sedoheptulose <=> ADP + Sedoheptulose 7-phosphate (R01844, EC 2.7.1.14). Catalysed by sedoheptulokinase: 135079003.
- D-Glucosamine <=> D-Glucosamine 6-phosphate. ATP + D-Glucosamine <=> ADP + D-Glucosamine 6-phosphate (R01961, EC 2.7.1.1). Catalysed by hexokinase: Hex-A, 135084141.
- Imidazole-4-acetaldehyde <=> Imidazole-4-acetate. Imidazole-4-acetaldehyde + NAD+ + H2O <=> Imidazole-4-acetate + NADH + H+ (R04065, EC 1.2.1.3). Catalysed by aldehyde dehydrogenase (NAD+): 135072649, 135072650, 135073814, 135073842, Aldh, Aldh-III; aldehyde dehydrogenase family 7 member A1: Aldh7A1.
- N-Methylhistamine <=> Methylimidazole acetaldehyde. N-Methylhistamine + H2O + Oxygen <=> Methylimidazole acetaldehyde + Ammonia + Hydrogen peroxide (R04674, EC 1.4.3.4). Catalysed by monoamine oxidase: shps.
- 5alpha-Pregnane-3,20-dione <=> Progesterone. 5alpha-Pregnane-3,20-dione + NADP+ <=> Progesterone + NADPH + H+ (R02208, EC 1.3.1.22). Catalysed by 3-oxo-5-alpha-steroid 4-dehydrogenase 3 / polyprenol reductase: 135073411.
- Arachidonate <=> Phosphatidylcholine. Phosphatidylcholine + H2O <=> 1-Acyl-sn-glycero-3-phosphocholine + Arachidonate (R01317, EC 3.1.1.4). Catalysed by secretory phospholipase A2: 135076578, GXIVsPLA2, 135082185, 135086062; phospholipase B1, membrane-associated: 135074103; calcium-independent phospholipase A2: iPLA2-VIA.
- Prostaglandin D2 <=> Prostaglandin H2. Prostaglandin H2 <=> Prostaglandin D2 (R02266, EC 5.3.99.2). Catalysed by prostaglandin-H2 D-isomerase / glutathione transferase: 135076475, 135076656, 135076805, 135076806, GstS1, 135079019.
- Nicotinamide-beta-riboside <=> Nicotinamide. Nicotinamide-beta-riboside + Orthophosphate <=> Nicotinamide + alpha-D-Ribose 1-phosphate (R02294, EC 2.4.2.1). Catalysed by purine-nucleoside phosphorylase: 135077544.
- Nicotinamide-beta-riboside <=> Nicotinamide D-ribonucleotide. Nicotinamide D-ribonucleotide + H2O <=> Nicotinamide-beta-riboside + Orthophosphate (R02323, EC 3.1.3.5). Catalysed by 5'-nucleotidase: Nt5b, 135083075.
- Nicotinamide D-ribonucleotide <=> NAD+. ATP + Nicotinamide D-ribonucleotide <=> Diphosphate + NAD+ (R00137, EC 2.7.7.1, 2.7.7.18). Catalysed by nicotinamide mononucleotide adenylyltransferase: Nmnat.
- Nicotinamide-beta-riboside <=> Nicotinamide D-ribonucleotide. ATP + Nicotinamide-beta-riboside <=> ADP + Nicotinamide D-ribonucleotide (R02324, EC 2.7.1.22). Catalysed by nicotinamide/nicotinate riboside kinase: 135083252.
- Bilirubin <=> Bilirubin beta-diglucuronide. 2 UDP-glucuronate + Bilirubin <=> 2 UDP + Bilirubin beta-diglucuronide (R02389, EC 2.4.1.17). Catalysed by glucuronosyltransferase: 135071709, 135072385, UGT46A2, UGT39B1, 135075560, 135078058, UGT44A1, UGT42A1, 135078309, Ugt2, UGT47A1, 135081610, 135081623, 135081633, 135081634, 135081635, 135081894, 135083206, 135083260, 135083268, 135083269, 135083270, 135083282, 135083299, 135083300, 135083403, 135083420, 135083463, 135083475, 135086087.
- Bilirubin <=> Biliverdin. Bilirubin + NAD+ <=> Biliverdin + NADH + H+ (R02391, EC 1.3.1.24). Catalysed by biliverdin reductase / flavin reductase: 135080487.
- Bilirubin <=> Biliverdin. Bilirubin + NADP+ <=> Biliverdin + NADPH + H+ (R02393, EC 1.3.1.24). Catalysed by biliverdin reductase / flavin reductase: 135080487.
- Cysteamine <=> Hypotaurine. Cysteamine + Oxygen <=> Hypotaurine (R02467, EC 1.13.11.19). Catalysed by cysteamine dioxygenase: 135083852.
- Deoxycytidine <=> Deoxyuridine. Deoxycytidine + H2O <=> Deoxyuridine + Ammonia (R02485, EC 3.5.4.5). Catalysed by cytidine deaminase: 135078958.
- Deoxyuridine <=> dUMP. ATP + Deoxyuridine <=> ADP + dUMP (R02099, EC 2.7.1.145). Catalysed by deoxynucleoside kinase: 135074714, 135075078.
- Deoxyuridine <=> dUMP. dUMP + H2O <=> Deoxyuridine + Orthophosphate (R02102, EC 3.1.3.5, 3.1.3.89). Catalysed by 5'-nucleotidase: Nt5b, 135083075; 5'-deoxynucleotidase: 135072852.
- Deoxyuridine <=> Uracil. Deoxyuridine + Orthophosphate <=> Uracil + 2-Deoxy-D-ribose 1-phosphate (R02484, EC 2.4.2.3, 2.4.2.1). Catalysed by uridine phosphorylase: 135072540, 135083521; purine-nucleoside phosphorylase: 135077544.
- Cinnamoyl-CoA <=> trans-Cinnamate. ATP + trans-Cinnamate + CoA <=> AMP + Diphosphate + Cinnamoyl-CoA (R02255, EC 6.2.1.12). Catalysed by 4-coumarate--CoA ligase: 135071999, 135072009, 135072372, 135076872, 135077808, 135078002, 135078004, 135078039, 135078296, 135078297, 135080572, 135080576, 135081991, 135082139, 135082160, 135082230, 135082231, 135082389, 135082451, 135082503, 135082552, 135084734, 135085031.
- (R)-Lactaldehyde <=> Methylglyoxal. (R)-Lactaldehyde + NAD+ <=> Methylglyoxal + NADH + H+ (R02527, EC 1.1.1.79). Catalysed by glyoxylate/hydroxypyruvate reductase: 135078967, 135078969, 135078980.
- (R)-S-Lactoylglutathione <=> Methylglyoxal. (R)-S-Lactoylglutathione <=> Glutathione + Methylglyoxal (R02530, EC 4.4.1.5). Catalysed by lactoylglutathione lyase: 135084417, 135084419.
- Prostaglandin F2alpha <=> Prostaglandin E2. Prostaglandin F2alpha + NADP+ <=> Prostaglandin E2 + NADPH + H+ (R02581, EC 1.1.1.184, 1.1.1.189). Catalysed by carbonyl reductase 1: 135083074, 135084196, 135084241, 135088394.
- Prostaglandin E2 <=> Prostaglandin H2. Prostaglandin H2 <=> Prostaglandin E2 (R02265, EC 5.3.99.3). Catalysed by microsomal prostaglandin-E synthase 2: Su(P) (135086860); cytosolic prostaglandin-E synthase: 135076506, 135082108.
- N-Trimethyl-2-aminoethylphosphonate <=> CMP-N-trimethyl-2-aminoethylphosphonate. CTP + N-Trimethyl-2-aminoethylphosphonate <=> Diphosphate + CMP-N-trimethyl-2-aminoethylphosphonate (R02590, EC 2.7.7.15). Catalysed by choline-phosphate cytidylyltransferase: 135084233.
- CMP-N-trimethyl-2-aminoethylphosphonate <=> Diacylglyceryl-N-trimethyl-2-aminoethylphosphonate. CMP-N-trimethyl-2-aminoethylphosphonate + 1,2-Diacyl-sn-glycerol <=> CMP + Diacylglyceryl-N-trimethyl-2-aminoethylphosphonate (R04922, EC 2.7.8.2). Catalysed by choline/ethanolamine phosphotransferase: bbc.
- beta-D-Fructose 2,6-bisphosphate <=> beta-D-Fructose 6-phosphate. beta-D-Fructose 2,6-bisphosphate + H2O <=> beta-D-Fructose 6-phosphate + Orthophosphate (R02731, EC 3.1.3.46). Catalysed by 6-phosphofructo-2-kinase / fructose-2,6-biphosphatase 3: 135078778.
- beta-D-Fructose 6-phosphate <=> alpha-D-Glucose 6-phosphate. alpha-D-Glucose 6-phosphate <=> beta-D-Fructose 6-phosphate (R02740, EC 5.3.1.9). Catalysed by glucose-6-phosphate isomerase: Pgi.
- 2-Deoxy-D-ribose 1-phosphate <=> 2-Deoxy-D-ribose 5-phosphate (R02749, EC 5.4.2.7). Catalysed by phosphoglucomutase / phosphopentomutase: Pgm2a.
- 2-Deoxy-D-ribose 5-phosphate <=> D-Glyceraldehyde 3-phosphate. 2-Deoxy-D-ribose 5-phosphate <=> D-Glyceraldehyde 3-phosphate + Acetaldehyde (R01066, EC 4.1.2.4). Catalysed by deoxyribose-phosphate aldolase: Dera (135088596).
- 2-Deoxy-D-ribose 5-phosphate <=> Deoxyribose. 2-Deoxy-D-ribose 5-phosphate + ADP <=> Deoxyribose + ATP (R02750, EC 2.7.1.15). Catalysed by ribokinase: 135078209.
- P1,P4-Bis(5'-xanthosyl) tetraphosphate <=> XTP. P1,P4-Bis(5'-xanthosyl) tetraphosphate + H2O <=> XTP + Xanthosine 5'-phosphate (R02805, EC 3.6.1.17). Catalysed by bis(5'-nucleosidyl)-tetraphosphatase: Apf.
- XTP <=> Xanthosine 5'-phosphate. XTP + H2O <=> Xanthosine 5'-phosphate + Diphosphate (R02720, EC 3.6.1.66). Catalysed by XTP/dITP diphosphohydrolase: 135088348.
- 5-Hydroxyindoleacetaldehyde <=> Serotonin. Serotonin + H2O + Oxygen <=> 5-Hydroxyindoleacetaldehyde + Ammonia + Hydrogen peroxide (R02908, EC 1.4.3.4). Catalysed by monoamine oxidase: shps.
- Pantetheine <=> Pantetheine 4'-phosphate. ATP + Pantetheine <=> ADP + Pantetheine 4'-phosphate (R02971, EC 2.7.1.33). Catalysed by type II pantothenate kinase: 135083144, fbl.
- Leukotriene B4 <=> Leukotriene A4. Leukotriene A4 + H2O <=> Leukotriene B4 (R03057, EC 3.3.2.6). Catalysed by leukotriene-A4 hydrolase: 135080050.
- 3-Mercaptolactate <=> Mercaptopyruvate. 3-Mercaptolactate + NAD+ <=> Mercaptopyruvate + NADH + H+ (R03104, EC 1.1.1.27). Catalysed by L-lactate dehydrogenase: Ldh, 135087233.
- 4-Trimethylammoniobutanal <=> 4-Trimethylammoniobutanoate. 4-Trimethylammoniobutanal + NAD+ + H2O <=> 4-Trimethylammoniobutanoate + NADH + H+ (R03283, EC 1.2.1.3). Catalysed by aldehyde dehydrogenase (NAD+): 135072649, 135072650, 135073814, 135073842, Aldh, Aldh-III; aldehyde dehydrogenase family 7 member A1: Aldh7A1.
- 4-Trimethylammoniobutanoate <=> Carnitine. 4-Trimethylammoniobutanoate + 2-Oxoglutarate + Oxygen <=> Carnitine + Succinate + CO2 (R02397, EC 1.14.11.1). Catalysed by gamma-butyrobetaine dioxygenase: 135076613.
- Pseudouridine <=> Pseudouridine 5'-phosphate. ATP + Pseudouridine <=> ADP + Pseudouridine 5'-phosphate (R03315, EC 2.7.1.83). Catalysed by pseudouridylate synthase / pseudouridine kinase: 135082443.
- Protein lysine <=> Procollagen 5-hydroxy-L-lysine. Protein lysine + 2-Oxoglutarate + Oxygen <=> Procollagen 5-hydroxy-L-lysine + Succinate + CO2 (R03376, EC 1.14.11.4). Catalysed by procollagen-lysine,2-oxoglutarate 5-dioxygenase, invertebrate: Plod (135086758).
- Procollagen 5-hydroxy-L-lysine <=> 5-(D-Galactosyloxy)-L-lysine-procollagen. UDP-alpha-D-galactose + Procollagen 5-hydroxy-L-lysine <=> UDP + 5-(D-Galactosyloxy)-L-lysine-procollagen (R03380, EC 2.4.1.50). Catalysed by collagen beta-1,O-galactosyltransferase: Cap-d3 (135087142).
- L-Hydroxylysine <=> 5-Phosphooxy-L-lysine. GTP + L-Hydroxylysine <=> GDP + 5-Phosphooxy-L-lysine (R03378, EC 2.7.1.81). Catalysed by hydroxylysine kinase: 135083432.
- 1-(1-Alkenyl)-sn-glycero-3-phosphoethanolamine <=> sn-Glycero-3-phosphoethanolamine. 1-(1-Alkenyl)-sn-glycero-3-phosphoethanolamine + H2O <=> Aldehyde + sn-Glycero-3-phosphoethanolamine (R03415, EC 3.3.2.2). Catalysed by alkenylglycerophosphocholine hydrolase: 135081353.
- N6,N6,N6-Trimethyl-L-lysine <=> (3S)-3-Hydroxy-N6,N6,N6-trimethyl-L-lysine. N6,N6,N6-Trimethyl-L-lysine + 2-Oxoglutarate + Oxygen <=> (3S)-3-Hydroxy-N6,N6,N6-trimethyl-L-lysine + Succinate + CO2 (R03451, EC 1.14.11.8). Catalysed by trimethyllysine dioxygenase: Tmlh (135073646).
- 1D-myo-Inositol 3,4,5,6-tetrakisphosphate <=> 1D-myo-Inositol 1,3,4,5,6-pentakisphosphate. ATP + 1D-myo-Inositol 3,4,5,6-tetrakisphosphate <=> ADP + 1D-myo-Inositol 1,3,4,5,6-pentakisphosphate (R03479, EC 2.7.1.134). Catalysed by inositol-1,3,4-trisphosphate 5/6-kinase / inositol-tetrakisphosphate 1-kinase: 135078234.
- Phylloquinone <=> Vitamin K1 epoxide. Phylloquinone + Oxidized dithiothreitol + H2O <=> Vitamin K1 epoxide + Dithiothreitol (R03511, EC 1.17.4.4). Catalysed by vitamin-K-epoxide reductase (warfarin-sensitive): Vkor (135075095).
- Vitamin K1 epoxide <=> Phylloquinol. Gla protein + Vitamin K1 epoxide + H2O <=> Gla protein precursor + Phylloquinol + CO2 + Oxygen (R05144, EC 4.1.1.90). Catalysed by vitamin K-dependent gamma-carboxylase: 135071243.
- 2-Hydroxyglutarate <=> 2-Oxoglutarate. 2-Hydroxyglutarate + FAD <=> 2-Oxoglutarate + FADH2 (R03534, EC 1.1.99.2). Catalysed by 2-hydroxyglutarate dehydrogenase: L2HGDH (135072585).
- Carbamate <=> Carbamoyl phosphate. ATP + Carbamate <=> ADP + Carbamoyl phosphate (R01395, EC 6.3.5.5). Catalysed by carbamoyl-phosphate synthase / aspartate carbamoyltransferase / dihydroorotase: rudimentary.
- Hydrogen selenide <=> Selenophosphoric acid. ATP + Hydrogen selenide + H2O <=> AMP + Selenophosphoric acid + Orthophosphate (R03595, EC 2.7.9.3). Catalysed by selenide, water dikinase: Sps1 (135080090).
- Linoleate <=> Phosphatidylcholine. Phosphatidylcholine + H2O <=> 1-Acyl-sn-glycero-3-phosphocholine + Linoleate (R07064, EC 3.1.1.4). Catalysed by secretory phospholipase A2: 135076578, GXIVsPLA2, 135082185, 135086062; phospholipase B1, membrane-associated: 135074103; calcium-independent phospholipase A2: iPLA2-VIA.
- Glutaminyl-tRNA <=> L-Glutamine. ATP + L-Glutamine + tRNA(Gln) <=> AMP + Diphosphate + Glutaminyl-tRNA (R03652, EC 6.1.1.18). Catalysed by glutaminyl-tRNA synthetase: GlnRS (135073222).
- L-Dopachrome <=> 5,6-Dihydroxyindole-2-carboxylate (R03673, EC 5.3.3.12). Catalysed by dopachrome tautomerase: Y-fb (135085219), Y-fa (135085290).
- 5,6-Dihydroxyindole <=> Indole-5,6-quinone. 2 5,6-Dihydroxyindole + Oxygen <=> 2 Indole-5,6-quinone + 2 H2O (R04884, EC 1.14.18.1). Catalysed by tyrosinase: PPO1, 135082020, PPO2.
- 2-Dehydro-3-deoxy-L-fuconate <=> L-Fuconate. L-Fuconate <=> 2-Dehydro-3-deoxy-L-fuconate + H2O (R03688, EC 4.2.1.68). Catalysed by L-fuconate dehydratase: 135073011.
- Aminoacetone <=> Methylglyoxal. Aminoacetone + H2O + Oxygen <=> Methylglyoxal + Ammonia + Hydrogen peroxide (R02529, EC 1.4.3.4). Catalysed by monoamine oxidase: shps.
- Tryparedoxin <=> Tryparedoxin disulfide. 2'-Deoxyribonucleoside diphosphate + Tryparedoxin disulfide + H2O <=> Ribonucleoside diphosphate + Tryparedoxin (R08363, EC 1.17.4.1). Catalysed by ribonucleoside-diphosphate reductase subunit M1: RnrL; ribonucleoside-diphosphate reductase subunit M2: RnrS.
- Protein lysine <=> Protein N6-methyl-L-lysine. Protein lysine + S-Adenosyl-L-methionine <=> Protein N6-methyl-L-lysine + S-Adenosyl-L-homocysteine (R03875, EC 2.1.1.354, 2.1.1.355, 2.1.1.356, 2.1.1.357, 2.1.1.359, 2.1.1.360, 2.1.1.361, 2.1.1.367). Catalysed by [histone H3]-lysine9 N-methyltransferase (ecotropic virus integration site 1 protein): 135078898; [histone H3]-lysine4 N-trimethyltransferase ASH1L: ash1 (135079537); [histone H3]-lysine4 N-trimethyltransferase MLL1: trx (135081505); [histone H3]-lysine4 N-trimethyltransferase MLL3: 135074137; [histone H3]-lysine4 N-trimethyltransferase MLL5: upSET (135071322); [histone H3]-lysine9 N-trimethyltransferase SUV39H: Eif2g (135076217); [histone H3]-lysine9 N-trimethyltransferase EHMT: G9a (135078036); [histone H3]-lysine4 N-trimethyltransferase SETD1: Set1 (135082461); [histone H3]-lysine36 N-trimethyltransferase: Set2 (135088129); [histone H3]-lysine4/36 N-trimethyltransferase SMYD: Smyd3 (135079765); [histone H3]-lysine79 N-trimethyltransferase: gpp (135071060); [histone H4]-lysine20 N-methyltransferase SETD8: Set8 (135082287); [histone H3]-lysine27 N-trimethyltransferase EZH2: E(z) (135077373); [histone H3]-lysine36 N-dimethyltransferase NSD1: NSD (135083730).

This pathway is Metabolic pathways - Ostrinia nubilalis (European corn borer).
KEGG pathway onu01100
